One subsystem of AGORA2 Pseudomonas aeruginosa PABL056, a genome-scale metabolic model of Pseudomonas aeruginosa PABL056, version 2.01: 196 reactions and 76 genes (part 2 of 2).
Reactions are grouped by the subsystem they have in other AGORA2 strains.

98. isotetradecanoyl-phosphatidate cytidylyltransferase, EC 2.7.7.41
   CTP + H+ + 1,2-diisotetradecanoyl-sn-glycerol 3-phosphate (12-methyl-tridecanoyl, iso-C14) → CDP-1,2-diisotetradecanoylglycerol (12-methyl-tridecanoyl, iso-C14) + Diphosphate  (cytoplasm)
   Genes: B476_RS0104645 or WP_003089962.1 or WP_003092388.1 or B476_RS0104085
   MetaNetX MNXR80503

99. isotetradecanoyl-CDPdiacylglycerolsn-glycerol-3-phosphate 3-phosphatidyltransferase, EC 2.7.8.5
   CDP-1,2-diisotetradecanoylglycerol (12-methyl-tridecanoyl, iso-C14) + Glycerol 3-phosphate → CMP + H+ + Phosphatidylglycerophosphate (12-methyltridecanoyl, iso-C14)  (cytoplasm)
   Genes: B476_RS0100785 or B476_RS0119595 or WP_003090349.1
   MetaNetX MNXR28718

100. isotetradecanoyl-Phosphatidylglycerophosphate phosphohydrolase, EC 3.1.3.27
   H2O + Phosphatidylglycerophosphate (12-methyltridecanoyl, iso-C14) → Phosphatidylglycerol (12-methyltridecanoyl, iso-C14) + phosphate  (cytoplasm)
   Genes: WP_015502362.1 or B476_RS0126040
   MetaNetX MNXR28724

101. isotetradecanoyl-CDPdiacylglycerol-serine O-phosphatidyltransferase, EC 2.7.8.8
   CDP-1,2-diisotetradecanoylglycerol (12-methyl-tridecanoyl, iso-C14) + L-serine → CMP + H+ + Phosphatidylserine (12-methyl-tridecanoyl, iso-C14)  (cytoplasm)
   Genes: B476_RS0118660
   MetaNetX MNXR28685

102. isotetradecanoyl-phosphatidylserine decarboxylase, EC 4.1.1.65
   H+ + Phosphatidylserine (12-methyl-tridecanoyl, iso-C14) → CO2 + Phosphatidylethanolamine (12-methyl-tridecanoyl, iso-C14)  (cytoplasm)
   Genes: B476_RS0126905
   MetaNetX MNXR28691

103. isopentadecanoyl-glycerol-3-phosphate O-acyltransferase, EC 2.3.1.15
   Glycerol 3-phosphate + H+ + fa3coa,Iso-C15:0 CoA Isopentadecanoyl-CoA → 1-isopentadecanoyl-sn-glycerol 3-phosphate (13-methyl-tetradecanoyl, iso-C15) + CoA  (cytoplasm)
   Genes: B476_RS0103975 or WP_003085061.1 or (B476_RS0116860 and B476_RS0131355)
   MetaNetX MNXR28665

104. isopentadecanoyl-1-acylglycerol-3-phosphate O-acyltransferase, EC 2.3.1.51
   1-isopentadecanoyl-sn-glycerol 3-phosphate (13-methyl-tetradecanoyl, iso-C15) + fa3coa,Iso-C15:0 CoA Isopentadecanoyl-CoA → CoA + H+ + 1,2-diisopentadecanoyl-sn-glycerol 3-phosphate (13-methyl-tetradecanoyl, iso-C15)  (cytoplasm)
   Genes: B476_RS0124170 or WP_003117607.1 or B476_RS0104640 or B476_RS0112795 or B476_RS0122200
   MetaNetX MNXR28674

105. isopentadecanoyl-phosphatidate cytidylyltransferase, EC 2.7.7.41
   CTP + H+ + 1,2-diisopentadecanoyl-sn-glycerol 3-phosphate (13-methyl-tetradecanoyl, iso-C15) → CDP-1,2-diisopentadecanoylglycerol (13-methyl-tetradecanoyl, iso-C15) + Diphosphate  (cytoplasm)
   Genes: B476_RS0104645 or WP_003089962.1 or WP_003092388.1 or B476_RS0104085
   MetaNetX MNXR80504

106. isopentadecanoyl-CDPdiacylglycerolsn-glycerol-3-phosphate 3-phosphatidyltransferase, EC 2.7.8.5
   CDP-1,2-diisopentadecanoylglycerol (13-methyl-tetradecanoyl, iso-C15) + Glycerol 3-phosphate → CMP + H+ + Phosphatidylglycerophosphate (13-methyltetradecanoyl, iso-C15)  (cytoplasm)
   Genes: B476_RS0100785 or B476_RS0119595 or WP_003090349.1
   MetaNetX MNXR28719

107. isopentadecanoyl-Phosphatidylglycerophosphate phosphohydrolase, EC 3.1.3.27
   H2O + Phosphatidylglycerophosphate (13-methyltetradecanoyl, iso-C15) → Phosphatidylglycerol (13-methyltetradecanoyl, iso-C15) + phosphate  (cytoplasm)
   Genes: B476_RS0126040 or WP_015502362.1
   MetaNetX MNXR28725

108. isopentadecanoyl-CDPdiacylglycerol-serine O-phosphatidyltransferase, EC 2.7.8.8
   CDP-1,2-diisopentadecanoylglycerol (13-methyl-tetradecanoyl, iso-C15) + L-serine → CMP + H+ + Phosphatidylserine (13-methyl-tetradecanoyl, iso-C15)  (cytoplasm)
   Genes: B476_RS0118660
   MetaNetX MNXR28686

109. isopentadecanoyl-phosphatidylserine decarboxylase, EC 4.1.1.65
   H+ + Phosphatidylserine (13-methyl-tetradecanoyl, iso-C15) → CO2 + Phosphatidylethanolamine (13-methyl-tetradecanoyl, iso-C15)  (cytoplasm)
   Genes: B476_RS0126905
   MetaNetX MNXR28692

110. isohexadecanoyl-glycerol-3-phosphate O-acyltransferase, EC 2.3.1.15
   Glycerol 3-phosphate + H+ + fa6coa,Iso-C16:0 CoA Isohexadecanoyl-CoA → 1-isohexadecanoyl-sn-glycerol 3-phosphate (14-methyl-pentadecanoyl, iso-C16) + CoA  (cytoplasm)
   Genes: WP_003085061.1 or B476_RS0103975 or (B476_RS0116860 and B476_RS0131355)
   MetaNetX MNXR28667

111. isohexadecanoyl-1-acylglycerol-3-phosphate O-acyltransferase, EC 2.3.1.51
   1-isohexadecanoyl-sn-glycerol 3-phosphate (14-methyl-pentadecanoyl, iso-C16) + fa6coa,Iso-C16:0 CoA Isohexadecanoyl-CoA → CoA + H+ + 1,2-diisohexadecanoyl-sn-glycerol 3-phosphate (14-methyl-pentadecanoyl, iso-C16)  (cytoplasm)
   Genes: B476_RS0104640 or B476_RS0112795 or B476_RS0124170 or WP_003117607.1 or B476_RS0122200
   MetaNetX MNXR28676

112. isohexadecanoyl-phosphatidate cytidylyltransferase, EC 2.7.7.41
   CTP + H+ + 1,2-diisohexadecanoyl-sn-glycerol 3-phosphate (14-methyl-pentadecanoyl, iso-C16) → CDP-1,2-diisohexadecanoylglycerol (14-methyl-pentadecanoyl, iso-C16) + Diphosphate  (cytoplasm)
   Genes: B476_RS0104085 or WP_003092388.1 or WP_003089962.1 or B476_RS0104645
   MetaNetX MNXR80506

113. isohexadecanoyl-CDPdiacylglycerolsn-glycerol-3-phosphate 3-phosphatidyltransferase, EC 2.7.8.5
   CDP-1,2-diisohexadecanoylglycerol (14-methyl-pentadecanoyl, iso-C16) + Glycerol 3-phosphate → CMP + H+ + Phosphatidylglycerophosphate (14-methylpentadecanoyl, iso-C16)  (cytoplasm)
   Genes: WP_003090349.1 or B476_RS0100785 or B476_RS0119595
   MetaNetX MNXR28721

114. isohexadecanoyl-Phosphatidylglycerophosphate phosphohydrolase, EC 3.1.3.27
   H2O + Phosphatidylglycerophosphate (14-methylpentadecanoyl, iso-C16) → Phosphatidylglycerol (14-methylpentadecanoyl, iso-C16) + phosphate  (cytoplasm)
   Genes: B476_RS0126040 or WP_015502362.1
   MetaNetX MNXR28727

115. isohexadecanoyl-CDPdiacylglycerol-serine O-phosphatidyltransferase, EC 2.7.8.8
   CDP-1,2-diisohexadecanoylglycerol (14-methyl-pentadecanoyl, iso-C16) + L-serine → CMP + H+ + Phosphatidylserine (14-methyl-pentadecanoyl, iso-C16)  (cytoplasm)
   Genes: B476_RS0118660
   MetaNetX MNXR28688

116. isohexadecanoyl-phosphatidylserine decarboxylase, EC 4.1.1.65
   H+ + Phosphatidylserine (14-methyl-pentadecanoyl, iso-C16) → CO2 + Phosphatidylethanolamine (14-methyl-pentadecanoyl, iso-C16)  (cytoplasm)
   Genes: B476_RS0126905
   MetaNetX MNXR28694

117. isoheptadecanoyl-glycerol-3-phosphate O-acyltransferase, EC 2.3.1.15
   Glycerol 3-phosphate + fa11coa, Iso-C17:0 CoA Isoheptadecanoyl-CoA → 1-isoheptadecanoyl-sn-glycerol 3-phosphate (15-methyl-hexadecanoyl, iso-C17) + CoA  (cytoplasm)
   Genes: B476_RS0103975 or WP_003085061.1 or (B476_RS0116860 and B476_RS0131355)
   MetaNetX MNXR28662

118. isoheptadecanoyl-1-acylglycerol-3-phosphate O-acyltransferase, EC 2.3.1.51
   1-isoheptadecanoyl-sn-glycerol 3-phosphate (15-methyl-hexadecanoyl, iso-C17) + fa11coa, Iso-C17:0 CoA Isoheptadecanoyl-CoA → CoA + 1,2-diisoheptadecanoyl-sn-glycerol 3-phosphate (15-methyl-hexadecanoyl, iso-C17)  (cytoplasm)
   Genes: B476_RS0124170 or WP_003117607.1 or B476_RS0104640 or B476_RS0112795 or B476_RS0122200
   MetaNetX MNXR28672

119. isoheptadecanoyl-phosphatidate cytidylyltransferase, EC 2.7.7.41
   CTP + H+ + 1,2-diisoheptadecanoyl-sn-glycerol 3-phosphate (15-methyl-hexadecanoyl, iso-C17) → CDP-1,2-diisoheptadecanoylglycerol (15-methyl-hexadecanoyl, iso-C17) + Diphosphate  (cytoplasm)
   Genes: WP_003092388.1 or WP_003089962.1 or B476_RS0104645 or B476_RS0104085
   MetaNetX MNXR80501

120. isoheptadecanoyl-CDPdiacylglycerolsn-glycerol-3-phosphate 3-phosphatidyltransferase, EC 2.7.8.5
   CDP-1,2-diisoheptadecanoylglycerol (15-methyl-hexadecanoyl, iso-C17) + Glycerol 3-phosphate → CMP + H+ + Phosphatidylglycerophosphate (15-methyl-hexadecanoyl, iso-C17)  (cytoplasm)
   Genes: B476_RS0119595 or B476_RS0100785 or WP_003090349.1
   MetaNetX MNXR28716

121. isoheptadecanoyl-Phosphatidylglycerophosphate phosphohydrolase, EC 3.1.3.27
   H2O + Phosphatidylglycerophosphate (15-methyl-hexadecanoyl, iso-C17) → Phosphatidylglycerol (15-methyl-hexadecanoyl, iso-C17) + phosphate  (cytoplasm)
   Genes: WP_015502362.1 or B476_RS0126040
   MetaNetX MNXR28722

122. isoheptadecanoyl-CDPdiacylglycerol-serine O-phosphatidyltransferase, EC 2.7.8.8
   CDP-1,2-diisoheptadecanoylglycerol (15-methyl-hexadecanoyl, iso-C17) + L-serine → CMP + H+ + Phosphatidylserine (15-methyl-hexadecanoyl, iso-C17)  (cytoplasm)
   Genes: B476_RS0118660
   MetaNetX MNXR28683

123. isoheptadecanoyl-phosphatidylserine decarboxylase, EC 4.1.1.65
   H+ + Phosphatidylserine (15-methyl-hexadecanoyl, iso-C17) → CO2 + Phosphatidylethanolamine (15-methyl-hexadecanoyl, iso-C17)  (cytoplasm)
   Genes: B476_RS0126905
   MetaNetX MNXR28689

124. Glycerol-3-Phosphate Dehydrogenase (NAD), EC 1.1.1.94
   Glycerol 3-phosphate + NAD+ ⇌ Dihydroxyacetone phosphate + H+ + NADH  (cytoplasm)
   Genes: B476_RS0120480 or B476_RS0120480
   MetaNetX MNXR2438

125. Alkaline Phosphatase, EC 3.1.3.1
   Dihydroxyacetone phosphate + H2O → glycerone + phosphate  (cytoplasm)
   Genes: WP_019485326.1 or WP_003104245.1 or WP_003091639.1 or WP_019485926.1 or B476_RS0121235 or WP_003092977.1
   MetaNetX MNXR662

126. glycerol-3-phosphate dehydrogenase (NADP), EC 1.1.1.94
   Glycerol 3-phosphate + NADP+ → Dihydroxyacetone phosphate + H+ + NADPH  (cytoplasm)
   Genes: B476_RS0120480 or B476_RS0120480
   Rhea 11099; KEGG R00844; MetaNetX MNXR99877

127. glycerol-3-phosphate dehydrogenase (ubiquinone-8), EC 1.1.99.5
   Glycerol 3-phosphate + Ubiquinone-8 → Dihydroxyacetone phosphate + Ubiquinol-8  (cytoplasm)
   Genes: B476_RS0122935 or WP_003098460.1
   MetaNetX MNXR69074

128. glycerol-3-phosphate dehydrogenase (menaquinone-8), EC 1.1.99.5
   Glycerol 3-phosphate + Menaquinone 8 → Dihydroxyacetone phosphate + Menaquinol 8  (cytoplasm)
   Genes: B476_RS0104420 or B476_RS0109175
   MetaNetX MNXR26706

129. glycerol-3-phosphate dehydrogenase (demethylmenaquinone-8), EC 1.1.99.5
   2-Demethylmenaquinone 8 + Glycerol 3-phosphate → 2-Demethylmenaquinol 8 + Dihydroxyacetone phosphate  (cytoplasm)
   Genes: B476_RS0109175 or B476_RS0104420
   MetaNetX MNXR69075

130. glycerol 3 phosphate dehydrogenase FAD irreversible
   FAD + Glycerol 3-phosphate → Dihydroxyacetone phosphate + FADH2  (cytoplasm)
   Genes: B476_RS0109175 or B476_RS0104420 or B476_RS0122935 or WP_003098460.1

131. Glycerophosphodiester glycerophosphohydrolase
   Glycerophosphodiester + H2O ⇌ Glycerol 3-phosphate + H+ + alcohol  (cytoplasm)
   Genes: WP_019485589.1

132. Phosphatidylserine syntase (n-C14:0), EC 2.7.8.8
   CDP-1,2-ditetradecanoylglycerol + L-serine → CMP + H+ + phosphatidylserine (ditetradecanoyl, n-C14:0)  (cytoplasm)
   Genes: B476_RS0118660
   MetaNetX MNXR69813

133. Phosphatidylserine decarboxylase (n-C14:0), EC 4.1.1.65
   H+ + phosphatidylserine (ditetradecanoyl, n-C14:0) → CO2 + phosphatidylethanolamine (ditetradecanoyl, n-C14:0)  (cytoplasm)
   Genes: B476_RS0126905
   MetaNetX MNXR69802

134. N-Acyl-L-amino-acid amidohydrolase
   N-Acyl-L-amino acid + H2O ⇌ R total + H+ + L-2-Amino acid  (cytoplasm)
   Genes: WP_003082377.1

135. 6-carboxyhexanoate-CoA ligase, EC 6.2.1.14
   ATP + CoA + Pimelate → AMP + Pimeloyl-CoA + Diphosphate  (cytoplasm)
   MetaNetX MNXR1141

136. diacylglycerol kinase (n-C12:0), EC 2.7.1.107
   1,2-Diacyl-sn-glycerol (didodecanoyl, n-C12:0) + ATP → ADP + H+ + 1,2-didodecanoyl-sn-glycerol 3-phosphate  (cytoplasm)
   Genes: WP_003092226.1 or B476_RS0104325
   MetaNetX MNXR94179

137. diacylglycerol kinase (n-C14:0), EC 2.7.1.107
   1,2-Diacyl-sn-glycerol (ditetradecanoyl, n-C14:0) + ATP → ADP + H+ + 1,2-ditetradecanoyl-sn-glycerol 3-phosphate  (cytoplasm)
   Genes: B476_RS0104325 or WP_003092226.1
   MetaNetX MNXR94180

138. diacylglycerol kinase (n-C14:1), EC 2.7.1.107
   1,2-Diacyl-sn-glycerol (ditetradec-7-enoyl, n-C14:1) + ATP → ADP + H+ + 1,2-ditetradec-7-enoyl-sn-glycerol 3-phosphate  (cytoplasm)
   Genes: B476_RS0104325 or WP_003092226.1
   MetaNetX MNXR94181

139. diacylglycerol kinase (n-C16:0), EC 2.7.1.107
   1,2-Diacyl-sn-glycerol (dihexadecanoyl, n-C16:0) + ATP → ADP + H+ + 1,2-dihexadecanoyl-sn-glycerol 3-phosphate  (cytoplasm)
   Genes: B476_RS0104325 or WP_003092226.1
   MetaNetX MNXR82117

140. diacylglycerol kinase (n-C16:1), EC 2.7.1.107
   1,2-Diacyl-sn-glycerol (dihexadec-9-enoyl, n-C16:1) + ATP → ADP + H+ + 1,2-dihexadec-9-enoyl-sn-glycerol 3-phosphate  (cytoplasm)
   Genes: WP_003092226.1 or B476_RS0104325
   MetaNetX MNXR94182

141. diacylglycerol kinase (n-C18:0), EC 2.7.1.107
   1,2-Diacyl-sn-glycerol (dioctadecanoyl, n-C18:0) + ATP → ADP + H+ + 1,2-dioctadecanoyl-sn-glycerol 3-phosphate  (cytoplasm)
   Genes: B476_RS0104325 or WP_003092226.1
   MetaNetX MNXR94183

142. diacylglycerol kinase (n-C18:1), EC 2.7.1.107
   1,2-Diacyl-sn-glycerol (dioctadec-11-enoyl, n-C18:1) + ATP → ADP + H+ + 1,2-dioctadec-11-enoyl-sn-glycerol 3-phosphate  (cytoplasm)
   Genes: B476_RS0104325 or WP_003092226.1
   MetaNetX MNXR94184

143. Ethanolamine-Phosphate Cytidylyltransferase, EC 2.7.7.14
   (2-Aminoethyl)phosphonate + CTP + H+ → CMP-2-aminoethylphosphonate + Diphosphate  (cytoplasm)
   Genes: B476_RS0102710 or B476_RS0133985

144. Glycerol 1,2-cyclic phosphate 2-glycerophosphohydrolase
   Glycerol 1,2-cyclic phosphate + H2O ⇌ DL-Glyceryl 1-phosphate  (cytoplasm)
   Genes: WP_019485589.1

145. Glycerophosphodiester Phosphodiesterase (Glycerophosphocholine), EC 3.1.4.2, 3.1.4.46
   sn-Glycero-3-phosphocholine + H2O → Choline + Glycerol 3-phosphate + H+  (cytoplasm)
   Genes: WP_019485504.1 or WP_003110415.1 or WP_003124592.1 or B476_RS0124960 or B476_RS0117520 or B476_RS0118940 or B476_RS0124115 or WP_019485589.1
   Rhea 16064; KEGG R01030; MetaNetX MNXR100410

146. Choline dehydrogenase (NADP)
   Choline + NADP+ ⇌ betaine aldehyde + H+ + NADPH  (cytoplasm)
   Genes: WP_019484370.1 or B476_RS0100930 or WP_019485216.1 or B476_RS0123975 or WP_003133856.1 or B476_RS0132470 or B476_RS0109235 or WP_003121899.1 or B476_RS0118065 or WP_009314468.1

147. Phosphatidylcholine:Sterol O-Acyltransferase, EC 2.3.1.43
   cholesterol + Phosphatidylcholine → lysophosphatidylcholine + cholesterol ester  (cytoplasm)
   Genes: B476_RS0105915 or WP_003084826.1
   Rhea 21207; KEGG R02114

148. Lysolecithin 2,3-acylmutase
   2-Acyl-Sn-Glycero-3-Phosphocholine ⇌ lysophosphatidylcholine  (cytoplasm)
   Genes: B476_RS0130495 or WP_003095196.1

149. anteisoheptadecanoyl-Diacylglycerol kinase, EC 2.7.1.107
   1,2-Dianteisoheptadecanoyl-sn-glycerol + ATP → ADP + H+ + 1,2-dianteisoheptadecanoyl-sn-glycerol 3-phosphate (14-methyl-hexadecanoyl, anteiso-C17)  (cytoplasm)
   Genes: B476_RS0104325 or WP_003092226.1
   MetaNetX MNXR28711

150. anteisopentadecanoyl-Diacylglycerol kinase, EC 2.7.1.107
   1,2-Dianteisopentadecanoyl-sn-glycerol + ATP → ADP + H+ + 1,2-dianteisopentadecanoyl-sn-glycerol 3-phosphate (12-methyl-tetradecanoyl, anteiso-C15)  (cytoplasm)
   Genes: WP_003092226.1 or B476_RS0104325
   MetaNetX MNXR28714

151. isoheptadecanoyl-Diacylglycerol kinase, EC 2.7.1.107
   1,2-Diisoheptadecanoyl-sn-glycerol + ATP → ADP + H+ + 1,2-diisoheptadecanoyl-sn-glycerol 3-phosphate (15-methyl-hexadecanoyl, iso-C17)  (cytoplasm)
   Genes: B476_RS0104325 or WP_003092226.1
   MetaNetX MNXR28710

152. isohexadecanoyl-Diacylglycerol kinase, EC 2.7.1.107
   1,2-Diisohexadecanoyl-sn-glycerol + ATP → ADP + H+ + 1,2-diisohexadecanoyl-sn-glycerol 3-phosphate (14-methyl-pentadecanoyl, iso-C16)  (cytoplasm)
   Genes: B476_RS0104325 or WP_003092226.1
   MetaNetX MNXR28715

153. isopentadecanoyl-Diacylglycerol kinase, EC 2.7.1.107
   1,2-Diisopentadecanoyl-sn-glycerol + ATP → ADP + H+ + 1,2-diisopentadecanoyl-sn-glycerol 3-phosphate (13-methyl-tetradecanoyl, iso-C15)  (cytoplasm)
   Genes: B476_RS0104325 or WP_003092226.1
   MetaNetX MNXR28713

154. isotetradecanoyl-Diacylglycerol kinase, EC 2.7.1.107
   1,2-Diisotetradecanoyl-sn-glycerol + ATP → ADP + H+ + 1,2-diisotetradecanoyl-sn-glycerol 3-phosphate (12-methyl-tridecanoyl, iso-C14)  (cytoplasm)
   Genes: WP_003092226.1 or B476_RS0104325
   MetaNetX MNXR28712

155. Lysophospholipase L1 (2-acylglycerophosphoethanolamine, n-C12:0), EC 3.1.1.5
   1-Acyl-sn-glycero-3-phosphoethanolamine (n-C12:0) + H2O → laurate + sn-Glycero-3-phosphoethanolamine + H+  (cytoplasm)
   Genes: B476_RS0121260 or WP_019484691.1 or B476_RS0114570
   MetaNetX MNXR94194

156. Glycerophosphodiester phosphodiesterase (Glycerophosphoethanolamine), EC 3.1.4.46
   sn-Glycero-3-phosphoethanolamine + H2O → Ethanolamine + Glycerol 3-phosphate + H+  (cytoplasm)
   Genes: WP_019485504.1 or WP_003124592.1 or WP_003110415.1 or B476_RS0124960 or B476_RS0117520 or B476_RS0118940 or B476_RS0124115 or WP_019485589.1
   MetaNetX MNXR2803

157. Lysophospholipase L1 (2-acylglycerophosphoethanolamine, n-C14:0), EC 3.1.1.5
   1-Acyl-sn-glycero-3-phosphoethanolamine (n-C14:0) + H2O → sn-Glycero-3-phosphoethanolamine + H+ + tetradecanoate (n-C14:0)  (cytoplasm)
   Genes: B476_RS0114570 or WP_019484691.1 or B476_RS0121260
   MetaNetX MNXR3277

158. Lysophospholipase L1 (2-acylglycerophosphoethanolamine, n-C14:1), EC 3.1.1.5
   1-Acyl-sn-glycero-3-phosphoethanolamine (n-C14:1) + H2O → sn-Glycero-3-phosphoethanolamine + H+ + tetradecenoate (n-C14:1)  (cytoplasm)
   Genes: WP_019484691.1 or B476_RS0114570 or B476_RS0121260
   MetaNetX MNXR94195

159. Lysophospholipase L1 (2-acylglycerophosphoethanolamine, n-C16:0), EC 3.1.1.5
   1-Acyl-sn-glycero-3-phosphoethanolamine (n-C16:0) + H2O → sn-Glycero-3-phosphoethanolamine + H+ + Hexadecanoate (n-C16:0)  (cytoplasm)
   Genes: B476_RS0121260 or B476_RS0114570 or WP_019484691.1
   MetaNetX MNXR3279

160. Lysophospholipase L1 (2-acylglycerophosphoethanolamine, n-C16:1), EC 3.1.1.5
   1-Acyl-sn-glycero-3-phosphoethanolamine (n-C16:1) + H2O → sn-Glycero-3-phosphoethanolamine + H+ + Hexadecenoate (n-C16:1)  (cytoplasm)
   Genes: WP_019484691.1 or B476_RS0114570 or B476_RS0121260
   MetaNetX MNXR94196

161. Lysophospholipase L1 (2-acylglycerophosphoethanolamine, n-C18:0), EC 3.1.1.5
   1-Acyl-sn-glycero-3-phosphoethanolamine (n-C18:0) + H2O → sn-Glycero-3-phosphoethanolamine + H+ + octadecanoate (n-C18:0)  (cytoplasm)
   Genes: B476_RS0121260 or WP_019484691.1 or B476_RS0114570
   MetaNetX MNXR80382

162. Lysophospholipase L1 (2-acylglycerophosphoethanolamine, n-C18:1), EC 3.1.1.5
   1-Acyl-sn-glycero-3-phosphoethanolamine (n-C18:1) + H2O → sn-Glycero-3-phosphoethanolamine + H+ + octadecenoate (n-C18:1)  (cytoplasm)
   Genes: B476_RS0121260 or B476_RS0114570 or WP_019484691.1
   MetaNetX MNXR80383

163. Lysophospholipase L1 (2-acylglycerophosphoglycerol, n-C12:0), EC 3.1.1.5
   1-Acyl-sn-glycero-3-phosphoglycerol (n-C12:0) + H2O → laurate + Glycerophosphoglycerol + H+  (cytoplasm)
   Genes: B476_RS0121260 or B476_RS0114570 or WP_019484691.1
   MetaNetX MNXR94197

164. Glycerophosphodiester phosphodiesterase (Glycerophosphoglycerol), EC 3.1.4.46
   Glycerophosphoglycerol + H2O → Glycerol 3-phosphate + Glycerol + H+  (cytoplasm)
   Genes: WP_003110415.1 or WP_003124592.1 or WP_019485504.1 or B476_RS0124115 or B476_RS0117520 or B476_RS0118940 or B476_RS0124960
   MetaNetX MNXR69183

165. Lysophospholipase L1 (2-acylglycerophosphoglycerol, n-C14:0), EC 3.1.1.5
   1-Acyl-sn-glycero-3-phosphoglycerol (n-C14:0) + H2O → Glycerophosphoglycerol + H+ + tetradecanoate (n-C14:0)  (cytoplasm)
   Genes: WP_019484691.1 or B476_RS0114570 or B476_RS0121260
   MetaNetX MNXR94198

166. Lysophospholipase L1 (2-acylglycerophosphoglycerol, n-C14:1), EC 3.1.1.5
   1-Acyl-sn-glycero-3-phosphoglycerol (n-C14:1) + H2O → Glycerophosphoglycerol + H+ + tetradecenoate (n-C14:1)  (cytoplasm)
   Genes: B476_RS0114570 or WP_019484691.1 or B476_RS0121260
   MetaNetX MNXR94199

167. Lysophospholipase L1 (2-acylglycerophosphoglycerol, n-C16:0), EC 3.1.1.5
   1-Acyl-sn-glycero-3-phosphoglycerol (n-C16:0) + H2O → Glycerophosphoglycerol + H+ + Hexadecanoate (n-C16:0)  (cytoplasm)
   Genes: B476_RS0121260 or WP_019484691.1 or B476_RS0114570
   MetaNetX MNXR94200

168. Lysophospholipase L1 (2-acylglycerophosphoglycerol, n-C16:1), EC 3.1.1.5
   1-Acyl-sn-glycero-3-phosphoglycerol (n-C16:1) + H2O → Glycerophosphoglycerol + H+ + Hexadecenoate (n-C16:1)  (cytoplasm)
   Genes: WP_019484691.1 or B476_RS0114570 or B476_RS0121260
   MetaNetX MNXR94201

169. Lysophospholipase L1 (2-acylglycerophosphoglycerol, n-C18:0), EC 3.1.1.5
   1-Acyl-sn-glycero-3-phosphoglycerol (n-C18:0) + H2O → Glycerophosphoglycerol + H+ + octadecanoate (n-C18:0)  (cytoplasm)
   Genes: B476_RS0114570 or WP_019484691.1 or B476_RS0121260
   MetaNetX MNXR94202

170. Lysophospholipase L1 (2-acylglycerophosphoglycerol, n-C18:1), EC 3.1.1.5
   1-Acyl-sn-glycero-3-phosphoglycerol (n-C18:1) + H2O → Glycerophosphoglycerol + H+ + octadecenoate (n-C18:1)  (cytoplasm)
   Genes: B476_RS0121260 or B476_RS0114570 or WP_019484691.1
   MetaNetX MNXR69346

171. Lysophospholipase L2 (2-acylglycerophosphotidate, n-C12:0), EC 3.1.1.5
   2-dodecanoyl-sn-glycerol 3-phosphate + H2O → laurate + Glycerol 3-phosphate + 2 H+  (cytoplasm)
   Genes: WP_019484691.1 or B476_RS0114570 or B476_RS0121260
   MetaNetX MNXR69347

172. Lysophospholipase L2 (2-acylglycerophosphotidate, n-C14:0), EC 3.1.1.5
   2-tetradecanoyl-sn-glycerol 3-phosphate + H2O → Glycerol 3-phosphate + 2 H+ + tetradecanoate (n-C14:0)  (cytoplasm)
   Genes: B476_RS0121260 or WP_019484691.1 or B476_RS0114570
   MetaNetX MNXR69348

173. Lysophospholipase L2 (2-acylglycerophosphotidate, n-C14:1), EC 3.1.1.5
   2-tetradec-7-enoyl-sn-glycerol 3-phosphate + H2O → Glycerol 3-phosphate + 2 H+ + tetradecenoate (n-C14:1)  (cytoplasm)
   Genes: B476_RS0121260 or B476_RS0114570 or WP_019484691.1
   MetaNetX MNXR69349

174. Lysophospholipase L2 (2-acylglycerophosphotidate, n-C16:0), EC 3.1.1.5
   2-hexadecanoyl-sn-glycerol 3-phosphate + H2O → Glycerol 3-phosphate + 2 H+ + Hexadecanoate (n-C16:0)  (cytoplasm)
   Genes: WP_019484691.1 or B476_RS0114570 or B476_RS0121260
   MetaNetX MNXR83224

175. Lysophospholipase L2 (2-acylglycerophosphotidate, n-C16:1), EC 3.1.1.5
   2-hexadec-9-enoyl-sn-glycerol 3-phosphate + H2O → Glycerol 3-phosphate + 2 H+ + Hexadecenoate (n-C16:1)  (cytoplasm)
   Genes: B476_RS0121260 or WP_019484691.1 or B476_RS0114570
   MetaNetX MNXR80385

176. Lysophospholipase L2 (2-acylglycerophosphotidate, n-C18:0), EC 3.1.1.5
   2-octadecanoyl-sn-glycerol 3-phosphate + H2O → Glycerol 3-phosphate + 2 H+ + octadecanoate (n-C18:0)  (cytoplasm)
   Genes: B476_RS0121260 or WP_019484691.1 or B476_RS0114570
   MetaNetX MNXR83225

177. Lysophospholipase L2 (2-acylglycerophosphotidate, n-C18:1), EC 3.1.1.5
   2-octadec-11-enoyl-sn-glycerol 3-phosphate + H2O → Glycerol 3-phosphate + 2 H+ + octadecenoate (n-C18:1)  (cytoplasm)
   Genes: B476_RS0121260 or B476_RS0114570 or WP_019484691.1
   MetaNetX MNXR69352

178. Lysophospholipase L2 (2-acylglycerophosphoethanolamine, n-C12:0), EC 3.1.1.5
   2-Acyl-sn-glycero-3-phosphoethanolamine (n-C12:0) + H2O → laurate + sn-Glycero-3-phosphoethanolamine + H+  (cytoplasm)
   Genes: WP_019484691.1 or B476_RS0114570 or B476_RS0121260
   MetaNetX MNXR94217

179. Lysophospholipase L2 (2-acylglycerophosphoethanolamine, n-C14:0), EC 3.1.1.5
   2-Acyl-sn-glycero-3-phosphoethanolamine (n-C14:0) + H2O → sn-Glycero-3-phosphoethanolamine + H+ + tetradecanoate (n-C14:0)  (cytoplasm)
   Genes: B476_RS0121260 or B476_RS0114570 or WP_019484691.1
   MetaNetX MNXR3312

180. Lysophospholipase L2 (2-acylglycerophosphoethanolamine, n-C14:1), EC 3.1.1.5
   2-Acyl-sn-glycero-3-phosphoethanolamine (n-C14:1) + H2O → sn-Glycero-3-phosphoethanolamine + H+ + tetradecenoate (n-C14:1)  (cytoplasm)
   Genes: B476_RS0121260 or B476_RS0114570 or WP_019484691.1
   MetaNetX MNXR94218

181. Lysophospholipase L2 (2-acylglycerophosphoethanolamine, n-C16:0), EC 3.1.1.5
   2-Acyl-sn-glycero-3-phosphoethanolamine (n-C16:0) + H2O → sn-Glycero-3-phosphoethanolamine + H+ + Hexadecanoate (n-C16:0)  (cytoplasm)
   Genes: B476_RS0121260 or B476_RS0114570 or WP_019484691.1
   MetaNetX MNXR69370

182. Lysophospholipase L2 (2-acylglycerophosphoethanolamine, n-C16:1), EC 3.1.1.5
   2-Acyl-sn-glycero-3-phosphoethanolamine (n-C16:1) + H2O → sn-Glycero-3-phosphoethanolamine + H+ + Hexadecenoate (n-C16:1)  (cytoplasm)
   Genes: B476_RS0114570 or WP_019484691.1 or B476_RS0121260
   MetaNetX MNXR94219

183. Lysophospholipase L2 (2-acylglycerophosphoethanolamine, n-C18:0), EC 3.1.1.5
   2-Acyl-sn-glycero-3-phosphoethanolamine (n-C18:0) + H2O → sn-Glycero-3-phosphoethanolamine + H+ + octadecanoate (n-C18:0)  (cytoplasm)
   Genes: B476_RS0121260 or WP_019484691.1 or B476_RS0114570
   MetaNetX MNXR69371

184. Lysophospholipase L2 (2-acylglycerophosphoethanolamine, n-C18:1), EC 3.1.1.5
   2-Acyl-sn-glycero-3-phosphoethanolamine (n-C18:1) + H2O → sn-Glycero-3-phosphoethanolamine + H+ + octadecenoate (n-C18:1)  (cytoplasm)
   Genes: B476_RS0121260 or B476_RS0114570 or WP_019484691.1
   MetaNetX MNXR94220

185. Lysophospholipase L2 (2-acylglycerophosphoglycerol, n-C12:0), EC 3.1.1.5
   2-Acyl-sn-glycero-3-phosphoglycerol (n-C12:0) + H2O → laurate + Glycerophosphoglycerol + H+  (cytoplasm)
   Genes: B476_RS0114570 or WP_019484691.1 or B476_RS0121260
   MetaNetX MNXR94221

186. Lysophospholipase L2 (2-acylglycerophosphoglycerol, n-C14:0), EC 3.1.1.5
   2-Acyl-sn-glycero-3-phosphoglycerol (n-C14:0) + H2O → Glycerophosphoglycerol + H+ + tetradecanoate (n-C14:0)  (cytoplasm)
   Genes: WP_019484691.1 or B476_RS0114570 or B476_RS0121260
   MetaNetX MNXR94222

187. Lysophospholipase L2 (2-acylglycerophosphoglycerol, n-C14:1), EC 3.1.1.5
   2-Acyl-sn-glycero-3-phosphoglycerol (n-C14:1) + H2O → Glycerophosphoglycerol + H+ + tetradecenoate (n-C14:1)  (cytoplasm)
   Genes: WP_019484691.1 or B476_RS0114570 or B476_RS0121260
   MetaNetX MNXR94223

188. Lysophospholipase L2 (2-acylglycerophosphoglycerol, n-C16:0), EC 3.1.1.5
   2-Acyl-sn-glycero-3-phosphoglycerol (n-C16:0) + H2O → Glycerophosphoglycerol + H+ + Hexadecanoate (n-C16:0)  (cytoplasm)
   Genes: B476_RS0114570 or WP_019484691.1 or B476_RS0121260
   MetaNetX MNXR94224

189. Lysophospholipase L2 (2-acylglycerophosphoglycerol, n-C16:1), EC 3.1.1.5
   2-Acyl-sn-glycero-3-phosphoglycerol (n-C16:1) + H2O → Glycerophosphoglycerol + H+ + Hexadecenoate (n-C16:1)  (cytoplasm)
   Genes: B476_RS0121260 or B476_RS0114570 or WP_019484691.1
   MetaNetX MNXR94225

190. Lysophospholipase L2 (2-acylglycerophosphoglycerol, n-C18:0), EC 3.1.1.5
   2-Acyl-sn-glycero-3-phosphoglycerol (n-C18:0) + H2O → Glycerophosphoglycerol + H+ + octadecanoate (n-C18:0)  (cytoplasm)
   Genes: B476_RS0121260 or B476_RS0114570 or WP_019484691.1
   MetaNetX MNXR94226

191. Lysophospholipase L2 (2-acylglycerophosphoglycerol, n-C18:1), EC 3.1.1.5
   2-Acyl-sn-glycero-3-phosphoglycerol (n-C18:1) + H2O → Glycerophosphoglycerol + H+ + octadecenoate (n-C18:1)  (cytoplasm)
   Genes: WP_019484691.1 or B476_RS0114570 or B476_RS0121260
   MetaNetX MNXR94227

192. Serine-phosphoethanolamine ethanolaminephosphohydrolase
   H2O + Serine phosphoethanolamine ⇌ O-phosphonatoethanaminium(1-) + H+ + L-serine  (cytoplasm)
   Genes: B476_RS0126845

193. Phosphoethanolamine Cytidyltransferase, EC 2.7.7.14
   CTP + O-phosphonatoethanaminium(1-) + H+ → CDP-ethanolamine(1-) + Diphosphate  (cytoplasm)
   Genes: B476_RS0102710 or B476_RS0133985
   Rhea 24595; KEGG R02038; MetaNetX MNXR102498

194. Alkyl Acylglycerol Phosphoethanolamine Transferase
   1-alkyl 2-acylglycerol + CDP-ethanolamine(1-) + H+ → 1-alkyl 2-acylglycerol 3-phosphoethanolamine + CMP + H2O  (cytoplasm)
   Genes: WP_003094129.1 or B476_RS0122530

195. S-Adenosyl-L-Methionine:Ethanolamine-Phosphate N-Methyltransferase, EC 2.1.1.103
   S-Adenosyl-L-methionine + O-phosphonatoethanaminium(1-) ⇌ N-methylethanolaminium phosphate(1-) + S-Adenosyl-L-homocysteine + H+  (cytoplasm)
   Genes: WP_019484660.1
   KEGG R02037; MetaNetX MNXR105345

196. CTP:N-methylethanolamine-phosphate cytidylyltransferase
   N-methylethanolaminium phosphate(1-) + CTP + H+ ⇌ CDP-N-methylethanolamine + Diphosphate  (cytoplasm)
   Genes: WP_003092359.1 or B476_RS0104175

Subsystem: Glycerophospholipid metabolism